# Cardiolipin Biosynthesis CL(8:0/a-15:0/i-22:0/a-25:0) (PW365222)

Organism: Homo sapiens
Category: Metabolic

## Description
Cardiolipin (CL) is an important component of the inner mitochondrial membrane where it constitutes about 20% of the total lipid composition. It is essential for the optimal function of numerous enzymes that are involved in mitochondrial energy metabolism (Wikipedia). Cardiolipin biosynthesis occurs mainly in the mitochondria, but there also exists an alternative synthesis route for CDP-diacylglycerol that takes place in the endoplasmic reticulum. This second route may supplement this pathway. All membrane-localized enzymes are coloured dark green in the image. First, dihydroxyacetone phosphate (or glycerone phosphate) from glycolysis is used by the cytosolic enzyme glycerol-3-phosphate dehydrogenase [NAD(+)] to synthesize sn-glycerol 3-phosphate. Second, the mitochondrial outer membrane enzyme glycerol-3-phosphate acyltransferase esterifies an acyl-group to the sn-1 position of sn-glycerol 3-phosphate to form 1-acyl-sn-glycerol 3-phosphate (lysophosphatidic acid or LPA). Third, the enzyme 1-acyl-sn-glycerol-3-phosphate acyltransferase converts LPA into phosphatidic acid (PA or 1,2-diacyl-sn-glycerol 3-phosphate) by esterifying an acyl-group to the sn-2 position of the glycerol backbone. PA is then transferred to the inner mitochondrial membrane to continue cardiolipin synthesis. Fourth, magnesium-dependent phosphatidate cytidylyltransferase catalyzes the conversion of PA into CDP-diacylglycerol. Fifth, CDP-diacylglycerol--glycerol-3-phosphate 3-phosphatidyltransferase synthesizes phosphatidylglycerophosphate (PGP). Sixth, phosphatidylglycerophosphatase and protein-tyrosine phosphatase dephosphorylates PGP to form phosphatidylglycerol (PG). Last, cardiolipin synthase catalyzes the synthesis of cardiolipin by transferring a phosphatidyl group from a second CDP-diacylglycerol to PG. It requires a divalent metal cation cofactor.

## Proteins
Glycerol-3-phosphate dehydrogenase [NAD(+)], cytoplasmic (GPD1, P21695); 1-Acyl-sn-glycerol-3-phosphate acyltransferase epsilon (AGPAT5, Q9NUQ2); Phosphatidate cytidylyltransferase 2 (CDS2, O95674); CDP-diacylglycerol--glycerol-3-phosphate 3-phosphatidyltransferase, mitochondrial (PGS1, Q32NB8); Phosphatidylglycerophosphatase and protein-tyrosine phosphatase 1 (PTPMT1, Q8WUK0); Cardiolipin synthase (CRLS1, Q9UJA2); Glycerol-3-phosphate acyltransferase

## Genes in the diagram
GPAM

## Metabolites
Anteisopentadecanoyl-CoA; CDP-DG(i-22:0/a-25:0); Coenzyme A; Cytidine monophosphate; Cytidine triphosphate; Dihydroxyacetone phosphate; Glycerol 3-phosphate; Hydrogen Ion; LysoPA(8:0/0:0); NAD; NADH; Octanoyl-CoA; PA(8:0/a-15:0); PG(16:0/16:0); Phosphate; Pyrophosphate; Water

## Reactions among these elements
1. Dihydroxyacetone phosphate + NADH => Glycerol 3-phosphate + NAD; enzyme: Glycerol-3-phosphate dehydrogenase [NAD(+)], cytoplasmic (GPD1)
2. Octanoyl-CoA + Glycerol 3-phosphate => Coenzyme A + LysoPA(8:0/0:0); enzyme: Glycerol-3-phosphate acyltransferase (GPAM)
3. LysoPA(8:0/0:0) + Anteisopentadecanoyl-CoA => Coenzyme A + PA(8:0/a-15:0); enzyme: 1-Acyl-sn-glycerol-3-phosphate acyltransferase epsilon

## References
PMID 16678169, PMID 21173190, PMID 22409430, PMID 18238778